Sphingolipid metabolism in Lacticaseibacillus paracasei subsp. paracasei Lpp221
Subsystem of Lactobacillus paracasei subsp. paracasei Lpp221 (Tjmoutinho/Lactobacillus), a genome-scale metabolic model of Lacticaseibacillus paracasei subsp. paracasei Lpp221. It holds 4 reactions and 3 genes.
The model file names no subsystems; reactions are grouped by the subsystem or pathway that their identifiers have in BiGG, VMH, KEGG or MetaCyc, so a group may be only a fragment of its pathway.

1. beta-D-Galactosyl-1,4-beta-D-glucosylceramide galactohydrolase (rxn11567_c), EC 3.2.1.23
   H2O + LacCer <-> Galactose + Glucocerebroside  (cytosol)
   Genes: 1256209_._3_._peg_._525

2. beta-D-Galactosyl-1,4-beta-D-glucosylceramide galactohydrolase (rxn02409_c), EC 3.2.1.23
   H2O + LacCer <-> beta D-Galactose + Glucocerebroside  (cytosol)
   Genes: 1256209_._3_._peg_._525

3. Sphingomyelin cholinephosphohydrolase (rxn01844_c), EC 3.1.4.12
   H2O + Sphingomyelin <-> H+ + Ceramide + Phosphocholine  (cytosol)
   Genes: 1256209_._3_._peg_._1373

4. Acylneuraminyl hydrolase (rxn02821_c), EC 3.2.1.18
   Neu5Ac + Cerebroside <-> H2O + GM4  (cytosol)
   Genes: 1256209_._3_._peg_._2970

Genes: 1256209_._3_._peg_._525, 1256209_._3_._peg_._1373, 1256209_._3_._peg_._2970